# Nitrogen metabolism - Francisella tularensis subsp. tularensis SCHU S4 NR-28534
KEGG pathway ftq00910
Organism: Francisella tularensis subsp. tularensis SCHU S4 NR-28534 (Prokaryotes > Bacteria > other Gammaproteobacteria > Francisella)
Projected from a reference pathway through KEGG orthologs, so not all of it need apply to this organism.
Class: Metabolism > Energy metabolism

## Reactions
* Ammonia => L-Glutamine. ATP + L-Glutamate + Ammonia <=> ADP + Orthophosphate + L-Glutamine (R00253, EC 6.3.1.2). Catalysed by glutamine synthetase: RO31_0223.
* L-Glutamate <=> Ammonia. L-Glutamate + NADP+ + H2O <=> 2-Oxoglutarate + Ammonia + NADPH + H+ (R00248, EC 1.4.1.4). Catalysed by glutamate dehydrogenase (NADP+): gdh (RO31_0428).
* CO2 => HCO3-. HCO3- + H+ <=> CO2 + H2O (R10092, EC 4.2.1.1). Catalysed by carbonic anhydrase: RO31_0678.
